Path2Models BMID000000141367: Glycerolipid metabolism
Organism: Methanobrevibacter ruminantium (strain ATCC 35063 / DSM 1093 / JCM 13430 / M1)
2 reactions and 2 genes.
The model assigns no subsystems; reactions are grouped by the KEGG pathway of their KEGG reaction, so a group may be only a fragment of its pathway. Arrows are two-way because the pipeline did not curate directions.

1. ATP:1,2-diacylglycerol 3-phosphotransferase, EC 2.7.1.107
   H(+) + a 1,2-diacylglycerol-3-phosphate + ADP ⇌ ATP + 1,2-diacyl-sn-glycerol  (intracellular)
   Genes: MRU_RS06445 or MetaCyc_GHDG_1323_MONOMER

2. 1,2-diacyl-sn-glycerol 3-phosphate phosphohydrolase, EC 3.1.3.4, 3.1.3.81
   1,2-diacyl-sn-glycerol + phosphate ⇌ a 1,2-diacylglycerol-3-phosphate + H2O  (intracellular)
   Genes: MRU_RS06445